One subsystem of AGORA2 Clostridium perfringens E str JGS1987, a genome-scale metabolic model of Clostridium perfringens E str JGS1987, version 2.01: 5 reactions and 21 genes.

1. 3, 4-Dihydroxyphenylethyleneglycol:NAD+ Oxidoreductase, EC 1.1.1.1
   3,4-Dihydroxymandelaldehyde + H+ + NADH <-> 3,4-Dihydroxyphenylethyleneglycol + NAD+  (cytosol)
   Genes: I6G60_RS01060 or WP_003462216.1 or WP_003461207.1 or AC3_RS19550 or AC3_RS07470 or WP_003474541.1 or AC3_RS00535
   Rhea 31150; KEGG R04880; MetaNetX MNXR94833

2. 3-Maleylpyruvate cis-trans-isomerase
   Maleylpyruvate <-> 3-Fumarylpyruvate  (cytosol)
   Genes: WP_003456744.1 or I6G60_RS15130

3. ATP:[protein]-L-tyrosine O-phosphotransferase (receptor-type)
   ATP + H+ + Protein tyrosine <-> Protein Tyrosine Phosphate + ADP  (cytosol)
   Genes: WP_043013139.1 or WP_003458438.1 or WP_003464629.1 or WP_003461639.1 or WP_003465501.1 or WP_003453795.1

4. Catechol O-Methyltransferase, EC 2.1.1.6
   S-Adenosyl-L-methionine + Tyramine -> N-methyltyraminium + S-Adenosyl-L-homocysteine + H+  (cytosol)
   Genes: AC3_RS05735
   MetaNetX MNXR7608

5. Tyrosine Transaminase, EC 2.6.1.1, 2.6.1.5, 2.6.1.57, 2.6.1.9
   2-Oxoglutarate + L-tyrosine <-> 3-(4-hydroxyphenyl)pyruvate + L-glutamate  (cytosol)
   Genes: AC3_RS02830 or AC3_RS00915 or WP_003466725.1 or AC3_RS15805 or WP_003465781.1
   KEGG R00734; MetaNetX MNXR105000

Genes: I6G60_RS01060, WP_003462216.1, WP_003461207.1, AC3_RS19550, AC3_RS07470, WP_003474541.1, AC3_RS00535, WP_003456744.1, I6G60_RS15130, WP_043013139.1, WP_003458438.1, WP_003464629.1, WP_003461639.1, WP_003465501.1, WP_003453795.1, AC3_RS05735, AC3_RS02830, AC3_RS00915, WP_003466725.1, AC3_RS15805, WP_003465781.1

Subsystem: Tyrosine metabolism